Fatty acid elongation in Limosilactobacillus fermentum
Subsystem of Lactobacillus fermentum strain 279 (Tjmoutinho/Lactobacillus), a genome-scale metabolic model of Limosilactobacillus fermentum. It holds 14 reactions and 3 genes.
The model file names no subsystems; reactions are grouped by the subsystem or pathway that their identifiers have in BiGG, VMH, KEGG or MetaCyc, so a group may be only a fragment of its pathway.

1. (S)-3-Hydroxyhexadecanoyl-CoA:NAD+ oxidoreductase (rxn03239_c), EC 1.1.1.211, 1.1.1.35
   NAD + (S)-3-Hydroxyhexadecanoyl-CoA ⇌ NADH + H+ + 3-Oxopalmitoyl-CoA  (cytosol)
   Genes: 1613_._165_._peg_._1028 or 1613_._165_._peg_._1028

2. myristoyl-CoA:acetylCoA C-myristoyltransferase (rxn02804_c), EC 2.3.1.155, 2.3.1.16
   Acetyl-CoA + Myristoyl-CoA ⇌ CoA + 3-Oxopalmitoyl-CoA  (cytosol)
   Genes: 1613_._165_._peg_._1064

3. Hexanoyl-CoA:acetyl-CoA C-acyltransferase (rxn03248_c), EC 2.3.1.16
   Acetyl-CoA + Hexanoyl-CoA ⇌ CoA + 3-Oxooctanoyl-CoA  (cytosol)
   Genes: 1613_._165_._peg_._1064

4. (S)-Hydroxyoctanoyl-CoA:NAD+ oxidoreductase (rxn03246_c), EC 1.1.1.211, 1.1.1.35
   NAD + (S)-Hydroxyoctanoyl-CoA ⇌ NADH + H+ + 3-Oxooctanoyl-CoA  (cytosol)
   Genes: 1613_._165_._peg_._1028 or 1613_._165_._peg_._1028

5. (S)-3-Hydroxytetradecanoyl-CoA:NAD+ oxidoreductase (rxn06777_c), EC 1.1.1.211, 1.1.1.35
   NAD + (S)-3-Hydroxytetradecanoyl-CoA ⇌ NADH + H+ + 3-Oxotetradecanoyl-CoA  (cytosol)
   Genes: 1613_._165_._peg_._1028 or 1613_._165_._peg_._1028

6. Lauroyl-CoA:acetyl-CoA C-acyltransferase (rxn06510_c), EC 2.3.1.16
   Acetyl-CoA + Lauroyl-CoA ⇌ CoA + 3-Oxotetradecanoyl-CoA  (cytosol)
   Genes: 1613_._165_._peg_._1064

7. (S)-Hydroxydecanoyl-CoA:NAD+ oxidoreductase (rxn03244_c), EC 1.1.1.211, 1.1.1.35
   NAD + (S)-Hydroxydecanoyl-CoA ⇌ NADH + H+ + 3-Oxodecanoyl-CoA  (cytosol)
   Genes: 1613_._165_._peg_._1028 or 1613_._165_._peg_._1028

8. Octanoyl-CoA:acetyl-CoA C-acyltransferase (rxn02680_c), EC 2.3.1.16
   Acetyl-CoA + Octanoyl-CoA ⇌ CoA + 3-Oxodecanoyl-CoA  (cytosol)
   Genes: 1613_._165_._peg_._1064

9. Decanoyl-CoA:acetyl-CoA C-acyltransferase (rxn03243_c), EC 2.3.1.16
   Acetyl-CoA + Decanoyl-CoA ⇌ CoA + 3-Oxododecanoyl-CoA  (cytosol)
   Genes: 1613_._165_._peg_._1064

10. (S)-3-Hydroxydodecanoyl-CoA:NAD+ oxidoreductase (rxn03242_c), EC 1.1.1.211, 1.1.1.35
   NAD + (S)-3-Hydroxydodecanoyl-CoA ⇌ NADH + H+ + 3-Oxododecanoyl-CoA  (cytosol)
   Genes: 1613_._165_._peg_._1028 or 1613_._165_._peg_._1028

11. (3S)-3-Hydroxyacyl-CoA:NAD+ oxidoreductase (rxn06037_c), EC 1.1.1.-, 1.1.1.211, 1.1.1.35
   NAD + (S)-3-Hydroxyacyl-CoA ⇌ NADH + H+ + 3-Oxoacyl-CoA  (cytosol)
   Genes: 1613_._165_._peg_._1028

12. (S)-Hydroxyhexanoyl-CoA:NAD+ oxidoreductase (rxn03249_c), EC 1.1.1.211, 1.1.1.35
   NAD + (S)-Hydroxyhexanoyl-CoA ⇌ NADH + H+ + 3-Oxohexanoyl-CoA  (cytosol)
   Genes: 1613_._165_._peg_._1028 or 1613_._165_._peg_._1028

13. butanoyl-CoA:acetyl-CoA C-butanoyltransferase (rxn00874_c), EC 2.3.1.16, 2.3.1.9
   Acetyl-CoA + Butyryl-CoA ⇌ CoA + 3-Oxohexanoyl-CoA  (cytosol)
   Genes: 1613_._165_._peg_._1064 or 1613_._165_._peg_._1064

14. Palmitoyl-CoA hydrolase (rxn00943_c), EC 3.1.2.2, 3.1.2.22
   H2O + Palmitoyl-CoA ⇌ CoA + H+ + Palmitate  (cytosol)
   Genes: 1613_._165_._peg_._168

Genes: 1613_._165_._peg_._1028, 1613_._165_._peg_._1064, 1613_._165_._peg_._168